A KEGG organism pathway
Organism: Campylobacter lari NCTC 11845 (Prokaryotes > Bacteria > Campylobacterota > Campylobacter)
Genes are placed on KEGG's reference pathway by orthology. The organism may not use every step.

## Reaction sequence 1
1. Acetyl-CoA <=> Acetyl phosphate. Acetyl-CoA + Orthophosphate <=> CoA + Acetyl phosphate (R00230, EC 2.3.1.8). Catalysed by phosphate acetyltransferase: pta (UPTC3659_0735).
2. Acetyl phosphate <=> Acetate. ATP + Acetate <=> ADP + Acetyl phosphate (R00315, EC 2.7.2.1). Catalysed by acetate kinase: ackA (UPTC3659_0736).

## Further reactions
  Pyruvate <=> Acetyl-CoA. 2 Reduced ferredoxin + Acetyl-CoA + CO2 + 2 H+ <=> 2 Oxidized ferredoxin + Pyruvate + CoA (R01196, EC 1.2.7.1, 1.2.7.11). Catalysed by 2-oxoglutarate/2-oxoacid ferredoxin oxidoreductase subunit alpha: oorA (UPTC3659_0933); 2-oxoglutarate/2-oxoacid ferredoxin oxidoreductase subunit beta: oorB (UPTC3659_0932); pyruvate-ferredoxin/flavodoxin oxidoreductase: por (UPTC3659_0404).
  Pyruvate <=> Acetyl-CoA. Pyruvate + CoA + Oxidized flavodoxin <=> Acetyl-CoA + CO2 + Reduced flavodoxin (R10866, EC 1.2.8.1). Catalysed by pyruvate-ferredoxin/flavodoxin oxidoreductase: por.
  (S)-Malate <=> Pyruvate + CO2. (S)-Malate + NADP+ <=> Pyruvate + CO2 + NADPH + H+ (R00216, EC 1.1.1.40). Catalysed by malate dehydrogenase (oxaloacetate-decarboxylating)(NADP+): mez (UPTC3659_1515).
  Oxaloacetate <=> (S)-Malate. (S)-Malate + NAD+ <=> Oxaloacetate + NADH + H+ (R00342, EC 1.1.1.37). Catalysed by malate dehydrogenase: mdh (UPTC3659_0935).
  Phosphoenolpyruvate => Pyruvate. ATP + Pyruvate <=> ADP + Phosphoenolpyruvate (R00200, EC 2.7.1.40). Catalysed by pyruvate kinase: pykF (UPTC3659_0507).
  Pyruvate => Oxaloacetate. ATP + Pyruvate + HCO3- <=> ADP + Orthophosphate + Oxaloacetate (R00344, EC 6.4.1.1). Catalysed by pyruvate carboxylase subunit A: pycA (UPTC3659_0623); pyruvate carboxylase subunit B: pycB (UPTC3659_1426).
  Acetyl-CoA => Malonyl-CoA. ATP + Acetyl-CoA + HCO3- <=> ADP + Orthophosphate + Malonyl-CoA (R00742, EC 6.4.1.2). Catalysed by acetyl-CoA carboxylase, biotin carboxylase subunit: accC (UPTC3659_1518); acetyl-CoA carboxylase carboxyl transferase subunit alpha: accA (UPTC3659_0308); acetyl-CoA carboxylase carboxyl transferase subunit beta: accD (UPTC3659_0231); acetyl-CoA carboxylase biotin carboxyl carrier protein: accB (UPTC3659_1519).
  Acetyl-CoA => alpha-Isopropylmalate. alpha-Isopropylmalate + CoA <=> Acetyl-CoA + 3-Methyl-2-oxobutanoic acid + H2O (R01213, EC 2.3.3.13). Catalysed by 2-isopropylmalate synthase: UPTC3659_0885.
  Oxaloacetate <=> Phosphoenolpyruvate. ATP + Oxaloacetate <=> ADP + Phosphoenolpyruvate + CO2 (R00341, EC 4.1.1.49). Catalysed by phosphoenolpyruvate carboxykinase (ATP): pckA (UPTC3659_1425).
  Phosphoenolpyruvate => Pyruvate. Nucleoside triphosphate + Pyruvate <=> NDP + Phosphoenolpyruvate (R02320, EC 2.7.1.40). Catalysed by pyruvate kinase: pykF.
  (S)-Malate <=> Fumarate. (S)-Malate <=> Fumarate + H2O (R01082, EC 4.2.1.2). Catalysed by fumarate hydratase, class II: fumC (UPTC3659_0444).
  Fumarate => Succinate. Quinone + Succinate <=> Hydroquinone + Fumarate (R02164, EC 1.3.5.1). Catalysed by succinate dehydrogenase flavoprotein subunit: frdA (UPTC3659_0351); succinate dehydrogenase iron-sulfur subunit: frdB (UPTC3659_0352); succinate dehydrogenase subunit C: frdC (UPTC3659_0350).
  (S)-Malate <=> Oxaloacetate. (S)-Malate + FAD <=> Oxaloacetate + FADH2 (R01257, EC 1.1.5.4). Catalysed by malate dehydrogenase (quinone): mqo (UPTC3659_0508).
  Ethanol <=> Acetaldehyde. Ethanol + NADP+ <=> Acetaldehyde + NADPH + H+ (R00746, EC 1.1.1.2). Catalysed by alcohol dehydrogenase (NADP+): UPTC3659_0360.
  (R)-S-Lactoylglutathione => (R)-Lactate. (R)-S-Lactoylglutathione + H2O <=> Glutathione + (R)-Lactate (R01736, EC 3.1.2.6). Catalysed by hydroxyacylglutathione hydrolase: UPTC3659_1106.

Name of this pathway: Pyruvate metabolism - Campylobacter lari NCTC 11845
KEGG pathway cln00620
Class: Metabolism > Carbohydrate metabolism

## Modules complete in this genome
  Phosphate acetyltransferase-acetate kinase pathway, acetyl-CoA => acetate (M00579)
  Pyruvate oxidation, pyruvate => acetyl-CoA (M00307)
